AGORA2 Staphylococcus aureus M1007, a genome-scale metabolic model of Staphylococcus aureus M1007: subsystems with one or two reactions

Polycyclic aromatic hydrocarbon degradation
1. Salicylate hydroxylase (EC 1.14.13.1)
   1-Hydroxy-2-naphthoate + 2 H+ + NADH + O2 → 1,2-Naphthalenediol + CO2 + H2O + NAD+  (cytosol)
   Genes: U51_RS04065
2. salicylate,NADH:oxygen oxidoreductase (1-hydroxylating, decarboxylating), EC 1.14.13.1
   H+ + NADH + O2 + Salicylic acid, o-Hydroxybenzoic acid → Catechol + CO2 + H2O + NAD+  (cytosol)
   Genes: U51_RS04065

Benzoate degradation
1. 4-oxalocrotonate tautomerase, EC 5.3.2.6
   2-Hydroxymuconate ⇌ 4-Oxalocrotonate  (cytosol)
   Genes: U51_RS13655

Aminobenzoate degradation
1. 4-Nitrophenyl phosphate phosphohydrolase, EC 3.1.3.1, 3.1.3.2, 3.1.3.41
   4-nitrophenyl phosphate(2-) + H2O → H+ + phosphate + 4-Hydroxynitrobenzene, p-Nitrophenol  (cytosol)
   Genes: U51_RS05870
2. Acylamide aminohydrolase, EC 3.5.1.4
   Benzamide + H2O → benzoate + Ammonium  (cytosol)
   Genes: U51_RS17705

Methane metabolism
1. D-arabino-3-Hexulose 6-phosphate formaldehyde-lyase, EC 4.1.2.43
   formaldehyde + D-ribulose 5-phosphate(2-) ⇌ D-arabino-6-Phospho-hex-3-ulose  (cytosol)
   Genes: U51_RS09340
2. 6-phospho-3-hexuloisomerase, EC 5.3.1.27
   D-arabino-6-Phospho-hex-3-ulose ⇌ D-Fructose 6-phosphate  (cytosol)
   Genes: U51_RS09345

Oxidative phosphorylation
1. Cytochrome Cbb3 oxidase (Ubiquinol), EC 1.10.3.10
   4 H+ [cytosol] + 0.5 O2 [cytosol] + Ubiquinol-8 [cytosol] → H2O [cytosol] + 4 H+ [extracellular space] + Ubiquinone-8 [cytosol]
   Genes: 1158707.3.1553_10.peg or 1158707.3.1554_9.peg or 1158707.3.1555_11.peg or 1158707.3.1556_12.peg
2. Inorganic Diphosphatase, EC 3.6.1.1
   H2O + Diphosphate → H+ + 2 phosphate  (cytosol)
   Genes: U51_RS17130

tRNA Charging
1. glutamyl-tRNA reductase, EC 1.2.1.70
   L-Glutamyl-tRNA(Glu) + H+ + NADPH → L-Glutamate 1-semialdehyde + NADP+ + tRNA (Glu)  (cytosol)
   Genes: U51_RS15565
2. Glutamyl-tRNA synthetase, EC 6.1.1.17
   ATP + L-glutamate + tRNA (Glu) → AMP + L-Glutamyl-tRNA(Glu) + Diphosphate  (cytosol)
   Genes: U51_RS09120

Miscellaneous
1. Carboxylic Acid Dissociation, EC 4.2.1.1
   CO2 + H2O ⇌ H+ + Bicarbonate  (cytosol)

Selenoamino acid metabolism
1. Cystathionine Gamma-Lyase, EC 4.4.1.1
   H2O + selenomethionine ⇌ 2-Oxobutanoate + Methaneselenol + Ammonium  (cytosol)
   Genes: 1158707.3.1015.peg

Biosynthesis of siderophore group nonribosomal peptides
1. isochorismatase, EC 3.3.2.1
   H2O + Isochorismate → 2,3-Dihydro-2,3-dihydroxybenzoate + Pyruvate  (cytosol)
   Genes: U51_RS05965

Nitrogen metabolism
1. nitric oxide dioxygenase, EC 1.14.12.17
   NADH + 2 Nitric oxide + 2 O2 → H+ + NAD+ + 2 Nitrate  (cytosol)
   Genes: 1158707.3.773_87.peg
2. nitric oxide dioxygenase, EC 1.14.12.17
   NADPH + 2 Nitric oxide + 2 O2 → H+ + NADP+ + 2 Nitrate  (cytosol)
   Genes: 1158707.3.773_87.peg

Lipoate metabolism
1. RE1944, EC 2.3.1.65
   ATP + Lipoate ⇌ lipoyl-AMP(1-) + Diphosphate  (cytosol)
   Genes: U51_RS11410 or U51_RS07920

Sulfur metabolism
1. sulfite reductase (NADPH2), EC 1.8.1.2
   5 H+ + 3 NADPH + Sulfite → 3 H2O + Hydrogen sulfide + 3 NADP+  (cytosol)
   Genes: 1158707.3.459_15.peg
2. Thioredoxin reductase (EC 1.8.1.9)
   H+ + NADPH + Oxidized thioredoxin ⇌ NADP+ + Reduced thioredoxin  (cytosol)
   Genes: U51_RS10415 or U51_RS04420 or U51_RS14295

Others
1. Peptide-methionine thioredoxin-disulfide S-oxidoreductase
   H2O + Peptide-L-methionine + Oxidized thioredoxin ⇌ Peptide-L-methionine (R)-S-oxide + Reduced thioredoxin  (cytosol)
   Genes: U51_RS13990